filtered-Reactions.tbl (DriesClose/Validation-PaRMMoSaHN): pyrimidine deoxyribonucleotides de novo biosynthesis IV
Organism: an organism or community that the file does not name
20 reactions and 4 genes.

1. ATP:2'-deoxy-5-hydroxymethylcytidine-5'-diphosphate phosphotransferase, EC 2.7.4.6
   ATP + 2'-Deoxy-5-hydroxymethylcytidine-5'-diphosphate <-> ADP + 2'-Deoxy-5-hydroxymethylcytidine-5'-triphosphate  (cytosol)
   Genes: BPNJPA_00845

2. ATP:UDP phosphotransferase, EC 2.7.4.6
   ATP + UDP <-> ADP + UTP  (cytosol)
   Genes: BPNJPA_00845

3. ATP:GDP phosphotransferase, EC 2.7.4.6
   ATP + GDP <-> ADP + GTP  (cytosol)
   Genes: BPNJPA_00845

4. ATP:nucleoside-diphosphate phosphotransferase, EC 2.7.4.6
   ATP + NDP <-> ADP + NTP  (cytosol)
   Genes: BPNJPA_00845

5. ATP:CDP phosphotransferase, EC 2.7.4.6
   ATP + CDP <-> ADP + CTP  (cytosol)
   Genes: BPNJPA_00845

6. ATP:IDP phosphotransferase, EC 2.7.4.6
   ATP + IDP <-> ADP + ITP  (cytosol)
   Genes: BPNJPA_00845

7. ATP:dTDP phosphotransferase, EC 2.7.4.6
   ATP + dTDP <-> ADP + TTP  (cytosol)
   Genes: BPNJPA_00845

8. ATP:dIDP phosphotransferase, EC 2.7.4.6
   ATP + dIDP <-> ADP + dITP  (cytosol)
   Genes: BPNJPA_00845

9. ATP:dADP phosphotransferase, EC 2.7.4.6
   ATP + dADP <-> ADP + dATP  (cytosol)
   Genes: BPNJPA_00845

10. ATP:dGDP phosphotransferase, EC 2.7.4.6
   ATP + dGDP <-> ADP + dGTP  (cytosol)
   Genes: BPNJPA_00845

11. 5,10-Methylenetetrahydrofolate:dUMP C-methyltransferase, EC 2.1.1.45
   5-10-Methylenetetrahydrofolate + dUMP -> Dihydrofolate + dTMP  (cytosol)
   Genes: BPNJPA_04730

12. TMDSf, EC 2.1.1.45
   5-10-Methylenetetrahydrofolate + dUMP + FMNH2 <-> H+ + FMN + Tetrahydrofolate + dTMP  (cytosol)
   Genes: BPNJPA_04730

13. ATP:dCDP phosphotransferase, EC 2.7.4.6
   ATP + dCDP <-> ADP + dCTP  (cytosol)
   Genes: BPNJPA_00845

14. dCTP aminohydrolase (dUMP-forming), EC 3.5.4.30
   2 H2O + dCTP -> H+ + NH3 + PPi + dUMP  (cytosol)

15. ATP:dUDP phosphotransferase, EC 2.7.4.6
   ATP + dUDP <-> ADP + dUTP  (cytosol)
   Genes: BPNJPA_00845

16. 2'-Deoxyadenosine 5'-diphosphate:oxidized-thioredoxin 2'-oxidoreductase, EC 1.17.4.1
   ADP + trdrd -> H2O + dADP + trdox  (cytosol)
   Genes: BPNJPA_00670 and BPNJPA_00675

17. 2'-Deoxyribonucleoside diphosphate:oxidized-thioredoxin 2'-oxidoreductase, EC 1.17.4.1
   H2O + trdox + 2'-Deoxyribonucleoside diphosphate <-> trdrd + Ribonucleoside diphosphate  (cytosol)
   Genes: BPNJPA_00670 and BPNJPA_00675

18. 2'-Deoxyguanosine 5'-diphosphate:oxidized-thioredoxin 2'-oxidoreductase, EC 1.17.4.1
   GDP + trdrd -> H2O + dGDP + trdox  (cytosol)
   Genes: BPNJPA_00670 and BPNJPA_00675

19. 2'-Deoxyuridine 5'-diphosphate:oxidized-thioredoxin 2'-oxidoreductase, EC 1.17.4.1
   UDP + trdrd -> H2O + dUDP + trdox  (cytosol)
   Genes: BPNJPA_00670 and BPNJPA_00675

20. 2'-Deoxycytidine diphosphate:oxidized-thioredoxin 2'-oxidoreductase, EC 1.17.4.1
   CDP + trdrd -> H2O + dCDP + trdox  (cytosol)
   Genes: BPNJPA_00670 and BPNJPA_00675

Genes: BPNJPA_00845, BPNJPA_04730, BPNJPA_00670, BPNJPA_00675